# Cardiolipin Biosynthesis CL(16:0/20:3(11Z,14Z,17Z)/22:5(4Z,7Z,10Z,13Z,16Z)/18:4(6Z,9Z,12Z,15Z)) (SMP0281676)

Organism: Mus musculus
Category: Metabolite Pathway / Metabolic

## Description
Cardiolipin (CL) is an important component of the inner mitochondrial membrane where it constitutes about 20% of the total lipid composition. It is essential for the optimal function of numerous enzymes that are involved in mitochondrial energy metabolism (Wikipedia). Cardiolipin biosynthesis occurs mainly in the mitochondria, but there also exists an alternative synthesis route for CDP-diacylglycerol that takes place in the endoplasmic reticulum. This second route may supplement this pathway. All membrane-localized enzymes are coloured dark green in the image. First, dihydroxyacetone phosphate (or glycerone phosphate) from glycolysis is used by the cytosolic enzyme glycerol-3-phosphate dehydrogenase [NAD(+)] to synthesize sn-glycerol 3-phosphate. Second, the mitochondrial outer membrane enzyme glycerol-3-phosphate acyltransferase esterifies an acyl-group to the sn-1 position of sn-glycerol 3-phosphate to form 1-acyl-sn-glycerol 3-phosphate (lysophosphatidic acid or LPA). Third, the enzyme 1-acyl-sn-glycerol-3-phosphate acyltransferase converts LPA into phosphatidic acid (PA or 1,2-diacyl-sn-glycerol 3-phosphate) by esterifying an acyl-group to the sn-2 position of the glycerol backbone. PA is then transferred to the inner mitochondrial membrane to continue cardiolipin synthesis. Fourth, magnesium-dependent phosphatidate cytidylyltransferase catalyzes the conversion of PA into CDP-diacylglycerol. Fifth, CDP-diacylglycerol--glycerol-3-phosphate 3-phosphatidyltransferase synthesizes phosphatidylglycerophosphate (PGP). Sixth, phosphatidylglycerophosphatase and protein-tyrosine phosphatase dephosphorylates PGP to form phosphatidylglycerol (PG). Last, cardiolipin synthase catalyzes the synthesis of cardiolipin by transferring a phosphatidyl group from a second CDP-diacylglycerol to PG. It requires a divalent metal cation cofactor.

## Reactions among these elements
1. Dihydroxyacetone phosphate + NADH => Glycerol 3-phosphate + NAD; enzyme: Glycerol-3-phosphate dehydrogenase [NAD(+)], cytoplasmic (Gpd1)

## Proteins
Glycerol-3-phosphate dehydrogenase [NAD(+)], cytoplasmic (Gpd1, P13707); Glycerol-3-phosphate dehydrogenase [NAD(+)], cytoplasmic (Gpd1, Q5DTS5); 1-Acyl-sn-glycerol-3-phosphate acyltransferase epsilon (Agpat5, Q9D1E8); 1-acyl-sn-glycerol-3-phosphate acyltransferase epsilon (Agpat5, Q8CGN6); Phosphatidate cytidylyltransferase 2 (Cds2, Q99L43); Phosphatidate cytidylyltransferase 2 (Cds2, Q6NSU1); CDP-diacylglycerol--glycerol-3-phosphate 3-phosphatidyltransferase, mitochondrial (Pgs1, Q8BHF7); CDP-diacylglycerol--glycerol-3-phosphate 3-phosphatidyltransferase, mitochondrial (Pgs1, Q8R4R7); Phosphatidylglycerophosphatase and protein-tyrosine phosphatase 1 (Ptpmt1, Q66GT5); Phosphatidylglycerophosphatase and protein-tyrosine phosphatase 1 (Ptpmt1, Q9D622); Glycerol-3-phosphate acyltransferase; Cardiolipin synthase

## Genes in the diagram
Gpam, Crls1

## Metabolites
Coenzyme A; Cytidine monophosphate; Cytidine triphosphate; Dihydroxyacetone phosphate; Eicosatrienoyl-CoA; Glycerol 3-phosphate; Hydrogen Ion; LysoPA(16:0/0:0); NAD; NADH; PG(16:0/16:0); Phosphate; Pyrophosphate; Water

## References
PMID 3027100, PMID 3755721, PMID 3015943, PMID 1721057, PMID 16682971, PMID 16141072